One subsystem of KBase model GCF_000269945.1, a genome-scale metabolic model of Lactococcus garvieae Lg2: 5 reactions.
The model file names no subsystems; reactions are grouped by the subsystem or pathway that their identifiers have in BiGG, VMH, KEGG or MetaCyc, so a group may be only a fragment of its pathway.

reaction | equation | compartment | EC | gene rule | PMID
rxn03012 | L-2-Amino-6-oxopimelate -> H2O + H+ + tetrahydrodipicolinate | cytosol | 3.5.99.- | - | -
2,3,4,5-Tetrahydrodipicolinate:NADP+ oxidoreductase | NADPH + H+ + Dihydrodipicolinate -> NADP + tetrahydrodipicolinate | cytosol | 1.3.1.26 | - | -
UDP-N-acetylmuramoyl-L-alanyl-D-glutamate:(L)-meso-2,6-diaminoheptanedioate gamma-ligase (ADP-forming) | ATP + meso-2,6-Diaminopimelate + UDP-N-acetylmuramoyl-L-alanyl-D-glutamate -> ADP + Phosphate + H+ + UDP-N-acetylmuramoyl-L-alanyl-D-gamma-glutamyl-meso-2-6-diaminopimelate | cytosol | 6.3.2.13 | - | -
UDP-N-acetylmuramoyl-L-alanyl-D-glutamyl-meso-2,6-diaminoheptanedioate:D-alanyl-D-alanine ligase(ADP-forming) | ATP + Ala-Ala + UDP-N-acetylmuramoyl-L-alanyl-D-gamma-glutamyl-meso-2-6-diaminopimelate -> ADP + Phosphate + H+ + UDP-N-acetylmuramoyl-L-alanyl-D-glutamyl-6-carboxy-L-lysyl-D-alanyl- D-alanine | cytosol | 6.3.2.10, 6.3.2.15 | - | -
meso-2,6-diaminoheptanedioate carboxy-lyase (L-lysine-forming) | H+ + meso-2,6-Diaminopimelate -> CO2 + L-Lysine | cytosol | 4.1.1.20 | - | -

Subsystem: Lysine biosynthesis